Pentose phosphate pathway - Listeria monocytogenes SLCC2540 (serotype 3b)
KEGG pathway lmot00030
Organism: Listeria monocytogenes SLCC2540 (serotype 3b) (Prokaryotes > Bacteria > Bacilli > Listeria)
Projected from a reference pathway through KEGG orthologs, so not all of it need apply to this organism.
Class: Metabolism > Carbohydrate metabolism

## Pentose phosphate pathway (Pentose phosphate cycle) (module M00004, complete in this genome)
1. beta-D-Glucose 6-phosphate => D-Glucono-1,5-lactone 6-phosphate. beta-D-Glucose 6-phosphate + NADP+ <=> D-Glucono-1,5-lactone 6-phosphate + NADPH + H+ (R02736, EC 1.1.1.363, 1.1.1.49). Catalysed by glucose-6-phosphate 1-dehydrogenase: zwf (LMOSLCC2540_2052). Alternatively: beta-D-Glucose 6-phosphate + NAD+ <=> D-Glucono-1,5-lactone 6-phosphate + NADH + H+ (R10907, EC 1.1.1.363). Catalysed by glucose-6-phosphate 1-dehydrogenase: zwf.
2. D-Glucono-1,5-lactone 6-phosphate => 6-Phospho-D-gluconate. D-Glucono-1,5-lactone 6-phosphate + H2O <=> 6-Phospho-D-gluconate (R02035, EC 3.1.1.31). Catalysed by 6-phosphogluconolactonase: LMOSLCC2540_0563.
3. 6-Phospho-D-gluconate => D-Ribulose 5-phosphate. 6-Phospho-D-gluconate + NADP+ <=> D-Ribulose 5-phosphate + CO2 + NADPH + H+ (R01528, EC 1.1.1.44). Catalysed by 6-phosphogluconate dehydrogenase: gnd (LMOSLCC2540_1427). Alternatively: 6-Phospho-D-gluconate + NAD+ <=> D-Ribulose 5-phosphate + CO2 + NADH + H+ (R10221, EC 1.1.1.343). Catalysed by 6-phosphogluconate dehydrogenase: gnd.
4. D-Ribulose 5-phosphate <=> D-Xylulose 5-phosphate (R01529, EC 5.1.3.1). Catalysed by ribulose-phosphate 3-epimerase: LMOSLCC2540_0505, rpe-1 (LMOSLCC2540_0511), rpe-2 (LMOSLCC2540_1900), rpe-3 (LMOSLCC2540_2700), LMOSLCC2540_2702.
5. From the product of step 3: D-Ribulose 5-phosphate <=> D-Ribose 5-phosphate. D-Ribose 5-phosphate <=> D-Ribulose 5-phosphate (R01056, EC 5.3.1.6). Catalysed by ribose 5-phosphate isomerase A: rpiA (LMOSLCC2540_0975); ribose 5-phosphate isomerase B: rpiB-1 (LMOSLCC2540_0357), rpiB-2 (LMOSLCC2540_0504), rpiB-3 (LMOSLCC2540_2703), rpiB-4 (LMOSLCC2540_2715).
6. D-Ribose 5-phosphate + D-Xylulose 5-phosphate <=> Sedoheptulose 7-phosphate + D-Glyceraldehyde 3-phosphate. Sedoheptulose 7-phosphate + D-Glyceraldehyde 3-phosphate <=> D-Ribose 5-phosphate + D-Xylulose 5-phosphate (R01641, EC 2.2.1.1). Catalysed by transketolase: tkt-1 (LMOSLCC2540_0354), LMOSLCC2540_1032, LMOSLCC2540_1033, tkt-2 (LMOSLCC2540_1356), tkt-3 (LMOSLCC2540_2701).
7. Sedoheptulose 7-phosphate + D-Glyceraldehyde 3-phosphate <=> D-Erythrose 4-phosphate + D-Fructose 6-phosphate (R08575, EC 2.2.1.2). Catalysed by transaldolase: talC-1 (LMOSLCC2540_0355), talC-2 (LMOSLCC2540_2796).
8. D-Erythrose 4-phosphate + D-Xylulose 5-phosphate <=> D-Fructose 6-phosphate + D-Glyceraldehyde 3-phosphate. D-Fructose 6-phosphate + D-Glyceraldehyde 3-phosphate <=> D-Erythrose 4-phosphate + D-Xylulose 5-phosphate (R01067, EC 2.2.1.1). Catalysed by transketolase: tkt-1, LMOSLCC2540_1032, LMOSLCC2540_1033, tkt-2, tkt-3.
9. D-Fructose 6-phosphate <=> alpha-D-Glucose 6-phosphate. alpha-D-Glucose 6-phosphate <=> D-Fructose 6-phosphate (R13199, EC 5.3.1.9). Catalysed by glucose-6-phosphate isomerase: pgi (LMOSLCC2540_2402).
10. alpha-D-Glucose 6-phosphate <=> beta-D-Glucose 6-phosphate (R02739, EC 5.3.1.9). Catalysed by glucose-6-phosphate isomerase: pgi.

## Formaldehyde assimilation, ribulose monophosphate pathway (module M00345, partly present)
1. D-Ribulose 5-phosphate + Formaldehyde <=> D-arabino-Hex-3-ulose 6-phosphate. Reaction R05338. No gene is listed for this step.
2. D-arabino-Hex-3-ulose 6-phosphate <=> D-Fructose 6-phosphate. Reaction R05339. No gene is listed for this step.
3. D-Fructose 6-phosphate => D-Fructose 1,6-bisphosphate. ATP + D-Fructose 6-phosphate <=> ADP + D-Fructose 1,6-bisphosphate (R00756, EC 2.7.1.11). Catalysed by 6-phosphofructokinase 1: pfk (LMOSLCC2540_1651).
4. D-Fructose 1,6-bisphosphate <=> D-Glyceraldehyde 3-phosphate. D-Fructose 1,6-bisphosphate <=> Glycerone phosphate + D-Glyceraldehyde 3-phosphate (R01068, EC 4.1.2.13). Catalysed by fructose-bisphosphate aldolase, class II: LMOSLCC2540_0372, LMOSLCC2540_2230, LMOSLCC2540_2231.

## Further reactions
* D-Ribose 5-phosphate <=> 5-Phospho-alpha-D-ribose 1-diphosphate. ATP + D-Ribose 5-phosphate <=> AMP + 5-Phospho-alpha-D-ribose 1-diphosphate (R01049, EC 2.7.6.1). Catalysed by ribose-phosphate pyrophosphokinase: prs-1 (LMOSLCC2540_0202), prs-2 (LMOSLCC2540_0515).
* D-Fructose 1,6-bisphosphate => D-Fructose 6-phosphate. D-Fructose 1,6-bisphosphate + H2O <=> D-Fructose 6-phosphate + Orthophosphate (R00762, EC 3.1.3.11). Catalysed by fructose-1,6-bisphosphatase III: fbp (LMOSLCC2540_0827).
* alpha-D-Glucose 6-phosphate <=> beta-D-Fructose 6-phosphate (R02740, EC 5.3.1.9). Catalysed by glucose-6-phosphate isomerase: pgi.
* D-Gluconic acid => 6-Phospho-D-gluconate. ATP + D-Gluconic acid <=> ADP + 6-Phospho-D-gluconate (R01737, EC 2.7.1.12). Catalysed by gluconokinase: gntK (LMOSLCC2540_2765).
* alpha-D-Ribose 1-phosphate <=> D-Ribose 5-phosphate (R01057, EC 5.4.2.2, 5.4.2.7). Catalysed by phosphoglucomutase: LMOSLCC2540_2508; phosphopentomutase: deoB (LMOSLCC2540_2035).
* 2-Deoxy-D-ribose 1-phosphate <=> 2-Deoxy-D-ribose 5-phosphate (R02749, EC 5.4.2.7). Catalysed by phosphopentomutase: deoB.
* 2-Deoxy-D-ribose 5-phosphate <=> D-Glyceraldehyde 3-phosphate. 2-Deoxy-D-ribose 5-phosphate <=> D-Glyceraldehyde 3-phosphate + Acetaldehyde (R01066, EC 4.1.2.4). Catalysed by deoxyribose-phosphate aldolase: deoC (LMOSLCC2540_2069).

## Modules complete in this genome
* Pentose phosphate pathway (Pentose phosphate cycle) (M00004)
* PRPP biosynthesis, ribose-5P => PRPP (M00005)
* Pentose phosphate pathway, oxidative phase, glucose-6P => ribulose-5P (M00006)
* Pentose phosphate pathway, non-oxidative phase, fructose-6P => ribose-5P (M00007)
